EMBL GEMs Dyadobacter fermentans DSM 18053: Pyrimidine metabolism
Organism: Dyadobacter fermentans DSM 18053
4 reactions and 3 genes.
The model file names no subsystems; reactions are grouped by the subsystem or pathway that their identifiers have in BiGG, VMH, KEGG or MetaCyc, so a group may be only a fragment of its pathway.

1. DCMP deaminase, EC 3.5.4.12
   DCMP + H+ + H2O ⇌ DUMP + Ammonium  (cytosol)
   Genes: WP_015810571.1

2. ITP:cytidine 5'-phosphotransferase, EC 2.7.1.48
   Cytidine + ITP → CMP + H+ + IDP  (cytosol)
   Genes: WP_015813988.1

3. Pyruvate kinase(5), EC 2.7.1.40
   H+ + IDP + Phosphoenolpyruvate → ITP + Pyruvate  (cytosol)
   Genes: WP_015812832.1

4. Uridine kinase (ITP:Uridine), EC 2.7.1.48
   ITP + Uridine → H+ + IDP + UMP  (cytosol)
   Genes: WP_015813988.1